[array([], dtype='<U1')] in an organism or community that the file does not name (part 2 of 3)
Subsystem of Geobacter_mEmC_56_nex (diana-sz/community_ecms), a genome-scale metabolic model of an organism or community that the file does not name. It holds 537 reactions.

reaction | equation | compartment | EC | gene rule | PMID
PTPAT | ATP C10H12N5O13P3 + H+ + Pantetheine 4'-phosphate <-> Dephospho-CoA + Diphosphate | cytosol | - | - | -
DPCOAK: Dephospho-CoA kinase | ATP C10H12N5O13P3 + Dephospho-CoA -> ADP C10H12N5O10P2 + CoA + H+ | cytosol | 2.7.1.24 | - | -
CYTK1: Cytidylate kinase (CMP) | ATP C10H12N5O13P3 + CMP <-> ADP C10H12N5O10P2 + CDP C9H12N3O11P2 | cytosol | 2.7.4.14, 2.7.4.25 | - | -
NDPK3: Nucleoside-diphosphate kinase (ATP:CDP) | ATP C10H12N5O13P3 + CDP C9H12N3O11P2 <-> ADP C10H12N5O10P2 + CTP C9H12N3O14P3 | cytosol | 2.7.4.6 | - | -
DMOCT | CTP C9H12N3O14P3 + 3-Deoxy-D-manno-2-octulosonate -> CMP-3-deoxy-D-manno-octulosonate + Diphosphate | cytosol | - | - | -
HMPK2: Hydroxymethylpyrimidine kinase (CTP) | 4-Amino-5-hydroxymethyl-2-methylpyrimidine + CTP C9H12N3O14P3 -> 4-Amino-2-methyl-5-phosphomethylpyrimidine + CDP C9H12N3O11P2 + H+ | cytosol | - | - | -
RNDR3: Ribonucleoside-diphosphate reductase (CDP) | CDP C9H12N3O11P2 + Reduced thioredoxin -> DCDP C9H12N3O10P2 + H2O + Oxidized thioredoxin | cytosol | 1.17.4.1 | - | -
CYTK2: Cytidylate kinase (dCMP) | ATP C10H12N5O13P3 + DCMP <-> ADP C10H12N5O10P2 + DCDP C9H12N3O10P2 | cytosol | 2.7.4.13, 2.7.4.14, 2.7.4.25 | - | -
NDPK7: Nucleoside-diphosphate kinase (ATP:dCDP) | ATP C10H12N5O13P3 + DCDP C9H12N3O10P2 <-> ADP C10H12N5O10P2 + DCTP C9H12N3O13P3 | cytosol | 2.7.4.6 | - | -
PAPSR2: Phosphoadenylyl-sulfate reductase (glutaredoxin) | 2 H+ + Adenosine 3',5'-bisphosphate + Sulfite + Oxidized thioredoxin <-> 3'-Phosphoadenylyl sulfate + Reduced thioredoxin | cytosol | 1.8.4.8 | - | -
RNDR1: Ribonucleoside-diphosphate reductase (ADP) | ADP C10H12N5O10P2 + Reduced thioredoxin -> DADP C10H12N5O9P2 + H2O + Oxidized thioredoxin | cytosol | 1.17.4.1 | - | -
DADK: Deoxyadenylate kinase | ATP C10H12N5O13P3 + DAMP <-> ADP C10H12N5O10P2 + DADP C10H12N5O9P2 | cytosol | 2.7.4.11, 2.7.4.13, 2.7.4.3 | - | -
NDPK8: Nucleoside-diphosphate kinase (ATP:dADP) | ATP C10H12N5O13P3 + DADP C10H12N5O9P2 <-> ADP C10H12N5O10P2 + DATP C10H12N5O12P3 | cytosol | 2.7.4.6 | - | -
TRDR: Thioredoxin reductase (NADPH) | H+ + NADPH + Oxidized thioredoxin -> NADP+ + Reduced thioredoxin | cytosol | 1.6.4.5, 1.8.1.9 | - | -
RNDR2: Ribonucleoside-diphosphate reductase (GDP) | GDP C10H12N5O11P2 + Reduced thioredoxin -> DGDP C10H12N5O10P2 + H2O + Oxidized thioredoxin | cytosol | 1.17.4.1 | - | -
DGK1: Deoxyguanylate kinase (dGMP:ATP) | ATP C10H12N5O13P3 + DGMP <-> ADP C10H12N5O10P2 + DGDP C10H12N5O10P2 | cytosol | 2.7.4.12, 2.7.4.13, 2.7.4.8 | - | -
NDPK5: Nucleoside-diphosphate kinase (ATP:dGDP) | ATP C10H12N5O13P3 + DGDP C10H12N5O10P2 <-> ADP C10H12N5O10P2 + DGTP C10H12N5O13P3 | cytosol | 2.7.4.6 | - | -
DGTPH | DGTP C10H12N5O13P3 + H2O -> Deoxyguanosine + Inorganic triphosphate | cytosol | - | - | -
ADK2: Adenylate kinase (Inorganic triphosphate) | AMP + Inorganic triphosphate <-> ADP C10H12N5O10P2 + Diphosphate | cytosol | 2.7.4.3 | - | -
RNDR4: Ribonucleoside-diphosphate reductase (UDP) | Reduced thioredoxin + UDP C9H11N2O12P2 -> DUDP C9H11N2O11P2 + H2O + Oxidized thioredoxin | cytosol | 1.17.4.1 | - | -
NDPK6: Nucleoside-diphosphate kinase (ATP:dUDP) | ATP C10H12N5O13P3 + DUDP C9H11N2O11P2 <-> ADP C10H12N5O10P2 + DUTP C9H11N2O14P3 | cytosol | 2.7.4.6 | - | -
DUTPDP: DUTP diphosphatase | DUTP C9H11N2O14P3 + H2O -> DUMP + H+ + Diphosphate | cytosol | 3.6.1.-, 3.6.1.23, 3.6.1.9 | - | -
TMDS: Thymidylate synthase | DUMP + 5,10-Methylenetetrahydrofolate -> 7,8-Dihydrofolate + DTMP | cytosol | 2.1.1.45 | - | -
DTMPK: DTMP kinase | ATP C10H12N5O13P3 + DTMP <-> ADP C10H12N5O10P2 + DTDP C10H13N2O11P2 | cytosol | 2.7.4.12, 2.7.4.13, 2.7.4.9 | - | -
NDPK4: Nucleoside-diphosphate kinase (ATP:dTDP) | ATP C10H12N5O13P3 + DTDP C10H13N2O11P2 <-> ADP C10H12N5O10P2 + DTTP C10H13N2O14P3 | cytosol | 2.7.4.6 | - | -
G1PTMT: Glucose 1 phosphate thymidylyltransferase | DTTP C10H13N2O14P3 + D-Glucose 1-phosphate + H+ -> DTDPglucose + Diphosphate | cytosol | - | - | -
TDPGDH: DTDPglucose 4,6-dehydratase | DTDPglucose -> dtdpddg + H2O | cytosol | 4.2.1.46 | - | -
URIDK2 | ATP C10H12N5O13P3 + DUMP -> ADP C10H12N5O10P2 + DUDP C9H11N2O11P2 | cytosol | - | - | -
MEPCT: 2-C-methyl-D-erythritol 4-phosphate cytidylyltransferase | 2-C-methyl-D-erythritol 4-phosphate + CTP C9H12N3O14P3 + H+ -> 4-(cytidine 5'-diphospho)-2-C-methyl-D-erythritol + Diphosphate | cytosol | 2.7.7.60 | - | -
CDPMEK: 4-(cytidine 5'-diphospho)-2-C-methyl-D-erythritol kinase | 4-(cytidine 5'-diphospho)-2-C-methyl-D-erythritol + ATP C10H12N5O13P3 -> 2-phospho-4-(cytidine 5'-diphospho)-2-C-methyl-D-erythritol + ADP C10H12N5O10P2 + H+ | cytosol | 2.7.1.148 | - | -
MECDPS: 2-C-methyl-D-erythritol 2,4-cyclodiphosphate synthase | 2-phospho-4-(cytidine 5'-diphospho)-2-C-methyl-D-erythritol -> 2-C-methyl-D-erythritol 2,4-cyclodiphosphate + CMP | cytosol | 4.6.1.12 | - | -
MECDPDH: 2C-methyl-D-erythritol 2,4 cyclodiphosphate dehydratase | 2-C-methyl-D-erythritol 2,4-cyclodiphosphate + NADH -> 1-hydroxy-2-methyl-2-(E)-butenyl 4-diphosphate + H2O + NAD+ | cytosol | - | - | -
DMPPS: 1-hydroxy-2-methyl-2-(E)-butenyl 4-diphosphate reductase (dmpp) | 1-hydroxy-2-methyl-2-(E)-butenyl 4-diphosphate + H+ + NADH -> Dimethylallyl diphosphate + H2O + NAD+ | cytosol | 1.17.1.2 | - | -
DMATT: Dimethylallyltranstransferase | Dimethylallyl diphosphate + Isopentenyl diphosphate -> Geranyl diphosphate + Diphosphate | cytosol | 2.5.1.1 | - | -
GRTT: Geranyltranstransferase | Geranyl diphosphate + Isopentenyl diphosphate -> Farnesyl diphosphate + Diphosphate | cytosol | 2.5.1.10 | - | -
FRTT: Farnesyltranstransferase | Farnesyl diphosphate + Isopentenyl diphosphate -> Geranylgeranyl diphosphate C20H33O7P2 + Diphosphate | cytosol | 2.5.1.29 | - | -
GGTT: Geranylgeranyltranstransferase | Geranylgeranyl diphosphate C20H33O7P2 + Isopentenyl diphosphate -> All trans Pentaprenyl diphosphate C25H41O7P2 + Diphosphate | cytosol | 2.5.1.81 | - | -
PPTT: Trans pentaprenyltranstransferase | Isopentenyl diphosphate + All trans Pentaprenyl diphosphate C25H41O7P2 -> All trans Hexaprenyl diphosphate C30H49O7P2 + Diphosphate | cytosol | 2.5.1.- | - | -
HEXTT: Trans-hexaprenyltranstransferase | All trans Hexaprenyl diphosphate C30H49O7P2 + Isopentenyl diphosphate -> All-trans-Heptaprenyl diphosphate + Diphosphate | cytosol | 2.5.1.- | - | -
HEPTT | All-trans-Heptaprenyl diphosphate + Isopentenyl diphosphate -> All-trans-Octaprenyl diphosphate + Diphosphate | cytosol | - | - | -
HBZOPT: Hydroxybenzoate octaprenyltransferase | 4-Hydroxybenzoate + All-trans-Octaprenyl diphosphate -> 3-Octaprenyl-4-hydroxybenzoate + Diphosphate | cytosol | 2.5.1.39 | - | -
OPHBDC: Octaprenyl-hydroxybenzoate decarboxylase | 3-Octaprenyl-4-hydroxybenzoate + H+ -> 2-Octaprenylphenol + CO2 | cytosol | 4.1.1.98 | - | -
OCTT | Isopentenyl diphosphate + All-trans-Octaprenyl diphosphate -> nondp + Diphosphate | cytosol | - | - | -
OCTDPS: Octaprenyl pyrophosphate synthase | Farnesyl diphosphate + 5 Isopentenyl diphosphate -> All-trans-Octaprenyl diphosphate + 5 Diphosphate | cytosol | 2.5.1.90 | - | -
IPDPS: 1-hydroxy-2-methyl-2-(E)-butenyl 4-diphosphate reductase (ipdp) | 1-hydroxy-2-methyl-2-(E)-butenyl 4-diphosphate + H+ + NADH -> H2O + Isopentenyl diphosphate + NAD+ | cytosol | 1.17.1.2 | - | -
UDPDPS: Undecaprenyl-diphosphate synthase | All trans Decaprenyl diphosphate + Isopentenyl diphosphate -> Diphosphate + Undecaprenyl diphosphate | cytosol | - | - | -
UDCPDP: Undecaprenyl-diphosphatase | H2O + Undecaprenyl diphosphate -> H+ + Phosphate + Undecaprenyl phosphate | cytosol | - | - | -
PAPPT3: Phospho-N-acetylmuramoyl-pentapeptide-transferase (meso-2,6-diaminopimelate) | Undecaprenyl phosphate + UDP-N-acetylmuramoyl-L-alanyl-D-glutamyl-meso-2,6-diaminopimeloyl-D-alanyl-D-alanine -> Undecaprenyl-diphospho-N-acetylmuramoyl-L-alanyl-D-glutamyl-meso-2,6-diaminopimeloyl-D-alanyl-D-alanine + UMP | cytosol | 2.7.8.13 | - | -
UAGPT3: UDP-N-acetylglucosamine-N-acetylmuramyl-(pentapeptide)pyrophosphoryl-undecaprenol N-acetylglucosamine transferase | UDP-N-acetyl-D-glucosamine + Undecaprenyl-diphospho-N-acetylmuramoyl-L-alanyl-D-glutamyl-meso-2,6-diaminopimeloyl-D-alanyl-D-alanine -> H+ + Undecaprenyl-diphospho-N-acetylmuramoyl-(N-acetylglucosamine)-L-ala-D-glu-meso-2,6-diaminopimeloyl-D-ala-D-ala + UDP C9H11N2O12P2 | cytosol | 2.4.1.227 | - | -
GLNSP3 | ATP C10H12N5O13P3 + Ammonia + Undecaprenyl-diphospho-N-acetylmuramoyl-(N-acetylglucosamine)-L-ala-D-glu-meso-2,6-diaminopimeloyl-D-ala-D-ala -> ADP C10H12N5O10P2 + Phosphate + Undecaprenyl-diphospho-N-acetylmuramoyl-(N-acetylglucosamine)-L-alanyl-D-glutaminyl-meso-2,6-diaminopimeloyl-D-alanyl-D-alanine | cytosol | 6.3.1.2 | - | -
UAGT3 | 5 Glycine + Undecaprenyl-diphospho-N-acetylmuramoyl-(N-acetylglucosamine)-L-alanyl-D-glutaminyl-meso-2,6-diaminopimeloyl-D-alanyl-D-alanine -> 5 H2O + uaagtmdga | cytosol | - | - | -
PPTGS2 | uaagtmdga -> 2 H+ + pptg1 + Undecaprenyl diphosphate | cytosol | - | - | -
NDPK2: Nucleoside-diphosphate kinase (ATP:UDP) | ATP C10H12N5O13P3 + UDP C9H11N2O12P2 <-> ADP C10H12N5O10P2 + UTP C9H11N2O15P3 | cytosol | 2.7.4.6 | - | -
CTPS1: CTP synthase  NH3 | ATP C10H12N5O13P3 + Ammonia + UTP C9H11N2O15P3 -> ADP C10H12N5O10P2 + CTP C9H12N3O14P3 + H+ + Phosphate | cytosol | 6.3.4.2 | - | -
NACCYT | N-Acetylneuraminate + CTP C9H12N3O14P3 -> CMP-N-acetylneuraminate + Diphosphate | cytosol | - | - | -
PHCYT | 12dag3p + CTP C9H12N3O14P3 + H+ -> cdpdag + Diphosphate | cytosol | - | - | -
CDGPT | cdpdag + Glycerol 3-phosphate -> CMP + H+ + pglyp | cytosol | - | - | -
PGPPH | H2O + pglyp -> pgly + Phosphate | cytosol | - | - | -
CLPNS | cdpdag + pgly -> cdlp + CMP + H+ | cytosol | - | - | -
CDPDSP | cdpdag + ser-L -> CMP + H+ + ps | cytosol | - | - | -
CTPS2: CTP synthase (glutamine) | ATP C10H12N5O13P3 + gln-L + H2O + UTP C9H11N2O15P3 -> ADP C10H12N5O10P2 + CTP C9H12N3O14P3 + glu-L + 2 H+ + Phosphate | cytosol | 6.3.4.2 | - | -
GALT: Galactose 1 phosphate uridylyltransferase | Alpha-D-Galactose 1-phosphate + H+ + UTP C9H11N2O15P3 <-> Diphosphate + UDPgalactose | cytosol | 2.7.7.10, 2.7.7.64 | - | -
UDPG4E: UDPglucose 4-epimerase | UDPglucose <-> UDPgalactose | cytosol | 5.1.3.2 | - | -
GALU | D-Glucose 1-phosphate + H+ + UTP C9H11N2O15P3 <-> Diphosphate + UDPglucose | cytosol | - | - | -
UDPGD: UDPglucose 6-dehydrogenase | H2O + 2 NAD+ + UDPglucose <-> 3 H+ + 2 NADH + UDP-D-glucuronate | cytosol | 1.1.1.22 | - | -
HMPK3: Hydroxymethylpyrimidine kinase (UTP) | 4-Amino-5-hydroxymethyl-2-methylpyrimidine + UTP C9H11N2O15P3 -> 4-Amino-2-methyl-5-phosphomethylpyrimidine + H+ + UDP C9H11N2O12P2 | cytosol | - | - | -
UAG2EMA: UDP-N-acetyl-D-glucosamine 2-epimerase (Hydrolysis) | H2O + UDP-N-acetyl-D-glucosamine <-> N-Acetyl-D-mannosamine + H+ + UDP C9H11N2O12P2 | cytosol | 3.2.1.183, 5.1.3.14, 5.1.3.7 | - | -
ACNPLYS: N-Acetylneuraminate pyruvate-lyase | N-Acetyl-D-mannosamine + H2O + Phosphoenolpyruvate -> N-Acetylneuraminate + Phosphate | cytosol | 2.5.1.56 | - | -
UAGDP: UDP-N-acetylglucosamine diphosphorylase | N-Acetyl-D-glucosamine 1-phosphate + H+ + UTP C9H11N2O15P3 -> Diphosphate + UDP-N-acetyl-D-glucosamine | cytosol | 2.7.7.23 | - | -
UAG2E: UDP-N-acetylglucosamine 2-epimerase | UDP-N-acetyl-D-glucosamine <-> UDP-N-acetyl-D-mannosamine | cytosol | 5.1.3.14 | - | -
UAGCVT: UDP-N-acetylglucosamine 1-carboxyvinyltransferase | Phosphoenolpyruvate + UDP-N-acetyl-D-glucosamine -> Phosphate + UDP-N-acetyl-3-O-(1-carboxyvinyl)-D-glucosamine | cytosol | 2.5.1.7 | - | -
UAPGR: UDP-N-acetylenolpyruvoylglucosamine reductase | H+ + NADPH + UDP-N-acetyl-3-O-(1-carboxyvinyl)-D-glucosamine -> NADP+ + UDP-N-acetylmuramate | cytosol | 1.3.1.98 | - | -
UAMAS: UDP-N-acetylmuramoyl-L-alanine synthetase | ala-L + ATP C10H12N5O13P3 + UDP-N-acetylmuramate -> ADP C10H12N5O10P2 + H+ + Phosphate + UDP-N-acetylmuramoyl-L-alanine | cytosol | 6.3.2.8 | - | -
UAMAGS: UDP-N-acetylmuramoyl-L-alanyl-D-glutamate synthetase | ATP C10H12N5O13P3 + glu-D + UDP-N-acetylmuramoyl-L-alanine -> ADP C10H12N5O10P2 + H+ + Phosphate + UDP-N-acetylmuramoyl-L-alanyl-D-glutamate | cytosol | 6.3.2.9 | - | -
UAAGDS: UDP-N-acetylmuramoyl-L-alanyl-D-glutamyl-meso-2,6-diaminopimelate synthetase | Meso-2,6-Diaminoheptanedioate + ATP C10H12N5O13P3 + UDP-N-acetylmuramoyl-L-alanyl-D-glutamate -> ADP C10H12N5O10P2 + H+ + Phosphate + UDP-N-acetylmuramoyl-L-alanyl-D-gamma-glutamyl-meso-2,6-diaminopimelate | cytosol | 6.3.2.13 | - | -
UGMDDS: UDP-N-acetylmuramoyl-L-alanyl-D-glutamyl-meso-2,6-diaminopimeloyl-D-alanyl-D-alanine synthetase | D-Alanyl-D-alanine + ATP C10H12N5O13P3 + UDP-N-acetylmuramoyl-L-alanyl-D-gamma-glutamyl-meso-2,6-diaminopimelate -> ADP C10H12N5O10P2 + H+ + Phosphate + UDP-N-acetylmuramoyl-L-alanyl-D-glutamyl-meso-2,6-diaminopimeloyl-D-alanyl-D-alanine | cytosol | 6.3.2.10 | - | -
URIDK1 | ATP C10H12N5O13P3 + UMP -> ADP C10H12N5O10P2 + UDP C9H11N2O12P2 | cytosol | - | - | -
GCCb: Glycine cleavage complex | S Aminomethyldihydrolipoylprotein CH6NS2X + 5,6,7,8-Tetrahydrofolate -> Dihydrolipolprotein H2S2X + 5,10-Methylenetetrahydrofolate + Ammonium | cytosol | 2.1.2.10 | - | -
GCCc: Glycine-cleavage complex | Dihydrolipolprotein H2S2X + NAD+ -> H+ + Lipoylprotein S2X + NADH | cytosol | 1.8.1.4 | - | -
GCCa: Glycine-cleavage complex | Glycine + H+ + Lipoylprotein S2X -> S Aminomethyldihydrolipoylprotein CH6NS2X + CO2 | cytosol | 1.4.4.2 | - | -
GHMT | ser-L + 5,6,7,8-Tetrahydrofolate <-> Glycine + H2O + 5,10-Methylenetetrahydrofolate | cytosol | - | - | -
GLYt6 | Glycine [extracellular space] + H+ [extracellular space] <-> Glycine [cytosol] + H+ [cytosol] | several | - | - | -
PRAGS | ATP C10H12N5O13P3 + Glycine + 5-Phospho-beta-D-ribosylamine -> ADP C10H12N5O10P2 + N1-(5-Phospho-D-ribosyl)glycinamide + H+ + Phosphate | cytosol | - | - | -
THRA: Threonine aldolase | thr-L <-> Acetaldehyde + Glycine | cytosol | 4.1.2.48, 4.1.2.5 | - | -
ALDD2x: Aldehyde dehydrogenase (acetaldehyde, NAD) | Acetaldehyde + H2O + NAD+ -> Acetate + 2 H+ + NADH | cytosol | 1.2.1.3, 1.2.1.5 | - | -
MTHFD: Methylenetetrahydrofolate dehydrogenase (NADP) | 5,10-Methylenetetrahydrofolate + NADP+ <-> 5,10-Methenyltetrahydrofolate + NADPH | cytosol | 1.5.1.5 | - | -
FOMETR | 5 Formyltetrahydrofolate + H+ <-> H2O + 5,10-Methenyltetrahydrofolate | cytosol | - | - | -
MTHFC: Methenyltetrahydrofolate cyclohydrolase | H2O + 5,10-Methenyltetrahydrofolate <-> 10-Formyltetrahydrofolate + H+ | cytosol | 1.5.1.15, 3.5.4.9 | - | -
MTHFR: 5,10-methylenetetrahydrofolate reductase (FADH2) | FADH2 + H+ + 5,10-Methylenetetrahydrofolate -> 5-Methyltetrahydrofolate + FAD | cytosol | 1.7.99.5 | - | -
METS: Methionine synthase | 5-Methyltetrahydrofolate + hcys-L -> H+ + met-L + 5,6,7,8-Tetrahydrofolate | cytosol | 2.1.1.13 | - | -
METAT: Methionine adenosyltransferase | ATP C10H12N5O13P3 + H2O + met-L -> S-Adenosyl-L-methionine + Phosphate + Diphosphate | cytosol | 2.5.1.6 | - | -
AMAOT | 8-Amino-7-oxononanoate + S-Adenosyl-L-methionine <-> S-Adenosyl-4-methylthio-2-oxobutanoate + 7,8-Diaminononanoate | cytosol | - | - | -
DBTS: Dethiobiotin synthase | ATP C10H12N5O13P3 + CO2 + 7,8-Diaminononanoate -> ADP C10H12N5O10P2 + Dethiobiotin + 3 H+ + Phosphate | cytosol | 6.3.3.3 | - | -
BTS | Dethiobiotin + 2 Sulfur -> Biotin + Hydrogen sulfide | cytosol | - | - | -
CYSS: Cysteine synthase | O-Acetyl-L-serine + Hydrogen sulfide -> Acetate + cys-L + H+ | cytosol | 2.5.1.47, 2.5.1.65 | - | -
SULR: Sulfite reductase (NADPH2) | 3 H2O + Hydrogen sulfide + 3 NADP+ <-> 5 H+ + 3 NADPH + Sulfite | cytosol | 1.8.1.2 | - | -
MTHFR1 | 2 H+ + 5,10-Methylenetetrahydrofolate + NADPH -> 5-Methyltetrahydrofolate + NADP+ | cytosol | - | - | -
OIVD2: 2-oxoisovalerate dehydrogenase (acylating; 3-methyl-2-oxobutanoate) | 3-Methyl-2-oxobutanoate + CoA + NAD+ -> CO2 + Isobutyryl-CoA + NADH | cytosol | 1.2.1.25 | - | -
PSP_L: Phosphoserine phosphatase (L-serine) | H2O + pser-L -> Phosphate + ser-L | cytosol | 3.1.3.3 | - | -
SERAT: Serine O-acetyltransferase | Acetyl-CoA + ser-L <-> O-Acetyl-L-serine + CoA | cytosol | 2.3.1.30 | - | -
SERD_L: L-serine deaminase | ser-L -> Ammonium + Pyruvate | cytosol | 4.3.1.15, 4.3.1.17, 4.3.1.19 | - | -
DXPS: 1-deoxy-D-xylulose 5-phosphate synthase | Glyceraldehyde 3-phosphate + H+ + Pyruvate -> CO2 + 1-deoxy-D-xylulose 5-phosphate | cytosol | 2.2.1.7 | - | -
DXPRI | 1-deoxy-D-xylulose 5-phosphate + H+ + NADPH <-> 2-C-methyl-D-erythritol 4-phosphate + NADP+ | cytosol | - | - | -
LDH_L: L-lactate dehydrogenase | lac-L + NAD+ <-> H+ + NADH + Pyruvate | cytosol | 1.1.1.27 | - | -
PC: Pyruvate carboxylase | ATP C10H12N5O13P3 + Bicarbonate + Pyruvate -> ADP C10H12N5O10P2 + H+ + Oxaloacetate + Phosphate | cytosol | 6.4.1.1 | - | -
PPCK: Phosphoenolpyruvate carboxykinase | ATP C10H12N5O13P3 + Oxaloacetate -> ADP C10H12N5O10P2 + CO2 + Phosphoenolpyruvate | cytosol | 4.1.1.49 | - | -
DAHPS | D-Erythrose 4-phosphate + H2O + Phosphoenolpyruvate -> 2-Dehydro-3-deoxy-D-arabino-heptonate 7-phosphate + Phosphate | cytosol | - | - | -
DHQS: 3-dehydroquinate synthase | 2-Dehydro-3-deoxy-D-arabino-heptonate 7-phosphate -> 3-Dehydroquinate + Phosphate | cytosol | 4.2.3.4 | - | -
DHQD1 | 3-Dehydroquinate <-> 3-Dehydroshikimate + H2O | cytosol | - | - | -
SHK3D | 3-Dehydroshikimate + H+ + NADPH <-> NADP+ + Shikimate | cytosol | - | - | -
SHKK: Shikimate kinase | ATP C10H12N5O13P3 + Shikimate -> ADP C10H12N5O10P2 + H+ + Shikimate 5-phosphate | cytosol | 2.7.1.71 | - | -
PSCVT: 3-phosphoshikimate 1-carboxyvinyltransferase | Phosphoenolpyruvate + Shikimate 5-phosphate <-> 5-O-(1-Carboxyvinyl)-3-phosphoshikimate + Phosphate | cytosol | 2.5.1.19 | - | -
CHORS: Chorismate synthase | 5-O-(1-Carboxyvinyl)-3-phosphoshikimate -> Chorismate + Phosphate | cytosol | 4.2.3.5 | - | -
ADCS: 4-amino-4-deoxychorismate synthase | Chorismate + gln-L -> 4-amino-4-deoxychorismate + glu-L | cytosol | 2.6.1.85 | - | -
ADCL: 4-aminobenzoate synthase | 4-amino-4-deoxychorismate -> 4-Aminobenzoate + H+ + Pyruvate | cytosol | 4.1.3.38 | - | -
DHPS1 | 2 Amino 4 hydroxy 6 hydroxymethyl 7 8 dihydropteridine + 4-Aminobenzoate -> Dihydropteroate + H2O | cytosol | - | - | -
PDH: Pyruvate dehydrogenase | CoA + NAD+ + Pyruvate -> Acetyl-CoA + CO2 + NADH | cytosol | 1.2.1, 1.2.1.51, 1.2.4.1 | - | -
G1PACT: Glucosamine-1-phosphate N-acetyltransferase | Acetyl-CoA + D-Glucosamine 1-phosphate -> N-Acetyl-D-glucosamine 1-phosphate + CoA + H+ | cytosol | 2.3.1.157, 2.3.1.4 | - | -
HSAT | Acetyl-CoA + hom-L <-> O Acetyl L homoserine + CoA | cytosol | - | - | -
PFL: Pyruvate formate lyase | CoA + Pyruvate <-> Acetyl-CoA + Formate | cytosol | 2.3.1.54 | - | -
FDH: Formate dehydrogenase | Formate + NAD+ -> CO2 + NADH | cytosol | 1.2.1.2 | - | -
FORt2: Formate transport in via proton symport | Formate [extracellular space] + H+ [extracellular space] <-> Formate [cytosol] + H+ [cytosol] | several | - | - | -
OXFOt4 | Formate [cytosol] + Oxalate [extracellular space] <-> Formate [extracellular space] + Oxalate [cytosol] | several | - | - | -
PPDK: Pyruvate,phosphate dikinase. | ATP C10H12N5O13P3 + Phosphate + Pyruvate -> AMP + H+ + Phosphoenolpyruvate + Diphosphate | cytosol | 2.7.9.1 | - | -
ENO: Enolase | D-Glycerate 2-phosphate <-> H2O + Phosphoenolpyruvate | cytosol | 4.2.1.11 | - | -
KDOPS: 3-deoxy -D-manno-octulosonic -acid 8-phosphate synthase | D-Arabinose 5-phosphate + H2O + Phosphoenolpyruvate -> 3-Deoxy-D-manno-octulosonate 8-phosphate + Phosphate | cytosol | 2.5.1.55 | - | -
PYK: Pyruvate kinase | ADP C10H12N5O10P2 + H+ + Phosphoenolpyruvate -> ATP C10H12N5O13P3 + Pyruvate | cytosol | 2.7.1.40 | - | -
PPS: Phosphoenolpyruvate synthase | ATP C10H12N5O13P3 + H2O + Pyruvate -> AMP + 2 H+ + Phosphoenolpyruvate + Phosphate | cytosol | 2.7.9.2 | - | -
ANS1 | Chorismate + gln-L -> Anthranilate + glu-L + H+ + Pyruvate | cytosol | - | - | -
ANPRT: Anthranilate phosphoribosyltransferase | Anthranilate + 5-Phospho-alpha-D-ribose 1-diphosphate -> Diphosphate + N-(5-Phospho-D-ribosyl)anthranilate | cytosol | 2.4.2.18 | - | -
PRAI: Phosphoribosylanthranilate isomerase | N-(5-Phospho-D-ribosyl)anthranilate <-> 1-(2-Carboxyphenylamino)-1-deoxy-D-ribulose 5-phosphate | cytosol | 5.3.1.24 | - | -
IGPS: Indole-3-glycerol-phosphate synthase | 1-(2-Carboxyphenylamino)-1-deoxy-D-ribulose 5-phosphate + H+ -> C'-(3-Indolyl)-glycerol 3-phosphate + CO2 + H2O | cytosol | 4.1.1.48 | - | -
TRPS1: Tryptophan synthase (indoleglycerol phosphate) | C'-(3-Indolyl)-glycerol 3-phosphate + ser-L -> Glyceraldehyde 3-phosphate + H2O + trp-L | cytosol | 4.2.1.20 | - | -
FBA: Fructose-bisphosphate aldolase | D-Fructose 1,6-bisphosphate <-> Dihydroxyacetone phosphate + Glyceraldehyde 3-phosphate | cytosol | 4.1.2.13 | - | -
QULNS: Quinolinate synthase | Dihydroxyacetone phosphate + Iminoaspartate -> 2 H2O + Phosphate + Quinolinate | cytosol | 2.5.1.72 | - | -
NNDPR: Nicotinate-nucleotide diphosphorylase (carboxylating) | 2 H+ + 5-Phospho-alpha-D-ribose 1-diphosphate + Quinolinate -> CO2 + Nicotinate D-ribonucleotide + Diphosphate | cytosol | 2.4.2.19 | - | -
NNAT | ATP C10H12N5O13P3 + H+ + Nicotinate D-ribonucleotide -> Deamino-NAD+ + Diphosphate | cytosol | - | - | -
NADS1: NAD synthase (nh3) | ATP C10H12N5O13P3 + Deamino-NAD+ + Ammonium -> AMP + H+ + NAD+ + Diphosphate | cytosol | 6.3.1.5, 6.3.5.1 | - | -
NNDMBRT: Nicotinate-nucleotide dimethylbenzimidazole phosphoribosyltransferase | 5,6-Dimethylbenzimidazole + Nicotinate D-ribonucleotide -> N1-(5-Phospho-alpha-D-ribosyl)-5,6-dimethylbenzimidazole + H+ + Nicotinate | cytosol | 2.4.2.21 | - | -
RBZP | N1-(5-Phospho-alpha-D-ribosyl)-5,6-dimethylbenzimidazole + H2O -> Phosphate + N1-(alpha-D-ribosyl)-5,6-dimethylbenzimidazole | cytosol | - | - | -
TPI: Triose-phosphate isomerase | Dihydroxyacetone phosphate <-> Glyceraldehyde 3-phosphate | cytosol | 5.3.1.1 | - | -
GAPD: Glyceraldehyde-3-phosphate dehydrogenase | Glyceraldehyde 3-phosphate + NAD+ + Phosphate <-> 3-Phospho-D-glyceroyl phosphate + H+ + NADH | cytosol | 1.2.1.12, 1.2.1.59 | - | -
PGK: Phosphoglycerate kinase | 3-Phospho-D-glyceroyl phosphate + ADP C10H12N5O10P2 <-> 3-Phospho-D-glycerate + ATP C10H12N5O13P3 | cytosol | 2.7.2.3 | - | -
PGCD: Phosphoglycerate dehydrogenase | 3-Phospho-D-glycerate + NAD+ -> 3-Phosphohydroxypyruvate + H+ + NADH | cytosol | 1.1.1.95 | - | -
PGM: Phosphoglycerate mutase | 3-Phospho-D-glycerate <-> D-Glycerate 2-phosphate | cytosol | 5.4.2.1, 5.4.2.11, 5.4.2.12 | - | -
GAPDy1 | Glyceraldehyde 3-phosphate + H2O + NADP+ -> 3-Phospho-D-glycerate + 2 H+ + NADPH | cytosol | - | - | -
TAL | Glyceraldehyde 3-phosphate + Sedoheptulose 7-phosphate <-> D-Erythrose 4-phosphate + D-Fructose 6-phosphate | cytosol | - | - | -
TKT2: Transketolase | D-Erythrose 4-phosphate + xu5p-D <-> D-Fructose 6-phosphate + Glyceraldehyde 3-phosphate | cytosol | 2.2.1.1 | - | -
GF6PTA: Glutamine-fructose-6-phosphate transaminase | D-Fructose 6-phosphate + gln-L -> D-Glucosamine 6-phosphate + glu-L | cytosol | 2.6.1.16 | - | -
PGAMT: Phosphoglucosamine mutase | D-Glucosamine 1-phosphate <-> D-Glucosamine 6-phosphate | cytosol | 5.4.2.10 | - | -
MAN6PI: Mannose-6-phosphate isomerase | D-Mannose 6-phosphate <-> D-Fructose 6-phosphate | cytosol | 5.3.1.8 | - | -
PFK: Phosphofructokinase | ATP C10H12N5O13P3 + D-Fructose 6-phosphate -> ADP C10H12N5O10P2 + D-Fructose 1,6-bisphosphate + H+ | cytosol | 2.7.1.11 | - | -
FBP: Fructose-bisphosphatase | D-Fructose 1,6-bisphosphate + H2O -> D-Fructose 6-phosphate + Phosphate | cytosol | 3.1.3.11 | - | -
PGI: Glucose-6-phosphate isomerase | D-Glucose 6-phosphate <-> D-Fructose 6-phosphate | cytosol | 5.3.1.9 | - | -
TKT1: Transketolase | Alpha-D-Ribose 5-phosphate + xu5p-D <-> Glyceraldehyde 3-phosphate + Sedoheptulose 7-phosphate | cytosol | 2.2.1.1 | - | -
CHORM: Chorismate mutase | Chorismate -> Prephenate | cytosol | 5.4.99.5 | - | -
PPND: Prephenate dehydrogenase | NAD+ + Prephenate -> 3-(4-Hydroxyphenyl)pyruvate + CO2 + NADH | cytosol | 1.3.1.12 | - | -
PPNDH: Prephenate dehydratase | H+ + Prephenate -> CO2 + H2O + Phenylpyruvate | cytosol | 4.2.1.51, 4.2.1.91 | - | -
ICHORSi | Chorismate -> Isochorismate | cytosol | - | - | -
ICHORT: Isochorismatase | H2O + Isochorismate -> 2,3-Dihydro-2,3-dihydroxybenzoate + Pyruvate | cytosol | 3.3.2.1 | - | -
HISTP: Histidinol-phosphatase | H2O + L-Histidinol phosphate -> L-Histidinol + Phosphate | cytosol | 3.1.3.15 | - | -
HISTD: Histidinol dehydrogenase | H2O + L-Histidinol + 2 NAD+ -> 3 H+ + his-L + 2 NADH | cytosol | 1.1.1.23 | - | -
HGBAMCOC | ATP C10H12N5O13P3 + Co2+ + H2O + Hydrogenobyrinate a,c diamide + NADH -> ADP C10H12N5O10P2 + Cob(II)yrinate a,c diamide + H+ + NAD+ + Phosphate | cytosol | - | - | -
CO2DAMR | 2 Cob(II)yrinate a,c diamide + NADH -> 2 Cob(I)yrinate a,c diamide + H+ + NAD+ | cytosol | - | - | -
CO1DAMAT | ATP C10H12N5O13P3 + Cob(I)yrinate a,c diamide + H2O + 0.5 NADH -> Adenosyl cobyrinate diamide + 0.5 H+ + 0.5 NAD+ + Phosphate + Diphosphate | cytosol | - | - | -
SHCHD: Sirohydrochlorin dehydrogenase | NADP+ + Dihydrosirohydrochlorin C42H40N4O16 -> 2 H+ + NADPH + Sirohydrochlorin C42H38N4O16 | cytosol | - | - | -
SHCHF: Sirohydrochlorin ferrochelatase | Fe2+ + Sirohydrochlorin C42H38N4O16 -> 2 H+ + Siroheme | cytosol | 4.99.1.4 | - | -
UPPDC1: Uroporphyrinogen decarboxylase (uroporphyrinogen III) | 4 H+ + Uroporphyrinogen III -> 4 CO2 + Coproporphyrinogen III | cytosol | 4.1.1.37 | - | -
CPPPGO: Coproporphyrinogen oxidase (O2 required) | Coproporphyrinogen III + 2 H+ + O2 -> 2 CO2 + 2 H2O + Protoporphyrinogen IX | cytosol | 1.3.3.3 | - | -
PPPGO: Protoporphyrinogen oxidase (aerobic) | 1.5 O2 + Protoporphyrinogen IX -> 3 H2O + Protoporphyrin | cytosol | 1.3.3.4 | - | -
FCLT: Ferrochelatase | Fe2+ + Protoporphyrin -> H+ + Protoheme | cytosol | 4.99.1.1 | - | -
CITt6 | Citrate [extracellular space] + H+ [extracellular space] <-> Citrate [cytosol] + H+ [cytosol] | several | - | - | -
H2td: Hydrogen transport | Hydrogen [cytosol] <-> Hydrogen [extracellular space] | several | - | - | -
HDH: Histidinol dehydrogenase, cytosol | Hydrogen + NAD+ -> H+ + NADH | cytosol | 1.1.1.23 | - | -
HDH2 | Hydrogen [cytosol] + 2 H+ [cytosol] + Menaquinone 7 [cytosol] -> 2 H+ [extracellular space] + Menaquinol 7 [cytosol] | several | - | - | -
CYOR1m | 2 Ferricytochrome c C42H52FeN8O6S2 [cytosol] + Menaquinol 7 [cytosol] -> 2 Ferrocytochrome c C42H53FeN8O6S2 [cytosol] + H+ [cytosol] + H+ [extracellular space] + Menaquinone 7 [cytosol] | several | - | - | -
CYCPO | 2 Ferrocytochrome c C42H53FeN8O6S2 + Hydrogen peroxide + 2 H+ -> 2 Ferricytochrome c C42H52FeN8O6S2 + 2 H2O | cytosol | - | - | -
FERCYT: Fe (III) Reductase: G sulfurreducens | Iron (Fe3+) [extracellular space] + Ferrocytochrome c C42H53FeN8O6S2 [cytosol] -> Fe2+ [extracellular space] + Ferricytochrome c C42H52FeN8O6S2 [cytosol] | several | - | - | -